SRR9206220.asm1 (Gibbons-Lab/2021_microbiome_course_data): Phenylalanine, tyrosine and tryptophan biosynthesis
Organism: an organism or community that the file does not name
4 reactions and 4 genes.
The model file names no subsystems; reactions are grouped by the subsystem or pathway that their identifiers have in BiGG, VMH, KEGG or MetaCyc, so a group may be only a fragment of its pathway.

reaction | equation | compartment | EC | gene rule | PMID
Anthranilate synthase 2 | Chorismate + Ammonium → Anthranilate + H2O + H+ + Pyruvate | cytosol | 4.1.3.27 | k141_117_6 or k141_117_7 or (k141_117_6 and k141_117_7) | -
Prephenate transaminase | L-Glutamate + H+ + Prephenate ⇌ L-Arogenate + 2-Oxoglutarate | cytosol | - | - | -
L-Arogenate hydro-lyase | L-Arogenate → CO2 + H2O + L-Phenylalanine | cytosol | 4.2.1.51, 4.2.1.91 | k141_1553_1 | -
Quinate dehydrogenase  NADP | NADP+ + Quinate ⇌ 3-Dehydroquinate + H+ + NADPH | cytosol | - | k141_2000_3 | -